Cardiolipin Biosynthesis CL(18:1(9Z)/14:0/22:6(4Z,7Z,10Z,13Z,16Z,19Z)/20:5(5Z,8Z,11Z,14Z,17Z)) (SMP0214035)

Organism: Homo sapiens
Category: Metabolite Pathway / Metabolic

Description:
Cardiolipin (CL) is an important component of the inner mitochondrial membrane where it constitutes about 20% of the total lipid composition. It is essential for the optimal function of numerous enzymes that are involved in mitochondrial energy metabolism (Wikipedia). Cardiolipin biosynthesis occurs mainly in the mitochondria, but there also exists an alternative synthesis route for CDP-diacylglycerol that takes place in the endoplasmic reticulum. This second route may supplement this pathway. All membrane-localized enzymes are coloured dark green in the image. First, dihydroxyacetone phosphate (or glycerone phosphate) from glycolysis is used by the cytosolic enzyme glycerol-3-phosphate dehydrogenase [NAD(+)] to synthesize sn-glycerol 3-phosphate. Second, the mitochondrial outer membrane enzyme glycerol-3-phosphate acyltransferase esterifies an acyl-group to the sn-1 position of sn-glycerol 3-phosphate to form 1-acyl-sn-glycerol 3-phosphate (lysophosphatidic acid or LPA). Third, the enzyme 1-acyl-sn-glycerol-3-phosphate acyltransferase converts LPA into phosphatidic acid (PA or 1,2-diacyl-sn-glycerol 3-phosphate) by esterifying an acyl-group to the sn-2 position of the glycerol backbone. PA is then transferred to the inner mitochondrial membrane to continue cardiolipin synthesis. Fourth, magnesium-dependent phosphatidate cytidylyltransferase catalyzes the conversion of PA into CDP-diacylglycerol. Fifth, CDP-diacylglycerol--glycerol-3-phosphate 3-phosphatidyltransferase synthesizes phosphatidylglycerophosphate (PGP). Sixth, phosphatidylglycerophosphatase and protein-tyrosine phosphatase dephosphorylates PGP to form phosphatidylglycerol (PG). Last, cardiolipin synthase catalyzes the synthesis of cardiolipin by transferring a phosphatidyl group from a second CDP-diacylglycerol to PG. It requires a divalent metal cation cofactor.

Proteins:
Glycerol-3-phosphate dehydrogenase [NAD(+)], cytoplasmic (GPD1, P21695); 1-Acyl-sn-glycerol-3-phosphate acyltransferase epsilon (AGPAT5, Q9NUQ2); Phosphatidate cytidylyltransferase 2 (CDS2, O95674); CDP-diacylglycerol--glycerol-3-phosphate 3-phosphatidyltransferase, mitochondrial (PGS1, Q32NB8); Phosphatidylglycerophosphatase and protein-tyrosine phosphatase 1 (PTPMT1, Q8WUK0); Cardiolipin synthase (CRLS1, Q9UJA2); Glycerol-3-phosphate acyltransferase

Genes in the diagram:
GPAM

Metabolites:
CDP-DG(18:1(9Z)/14:0); Coenzyme A; Cytidine monophosphate; Cytidine triphosphate; Dihydroxyacetone phosphate; Glycerol 3-phosphate; Hydrogen Ion; LysoPA(18:1(9Z)/0:0); NAD; NADH; Oleoyl-CoA; PA(18:1(9Z)/14:0); PG(16:0/16:0); PGP(18:1(9Z)/14:0); Phosphate; Pyrophosphate; Tetradecanoyl-CoA ; Water

Reactions among these elements:
1. Dihydroxyacetone phosphate + NADH => Glycerol 3-phosphate + NAD; catalyst: Glycerol-3-phosphate dehydrogenase [NAD(+)], cytoplasmic (GPD1)
2. Oleoyl-CoA + Glycerol 3-phosphate => Coenzyme A + LysoPA(18:1(9Z)/0:0); catalyst: Glycerol-3-phosphate acyltransferase (GPAM), glycerol-3-phosphate acyltransferase

References:
PMID 16678169, PMID 21173190, PMID 22409430, PMID 18238778, PMID 16460752, PMID 24549054, PMID 7772607, PMID 14702039, PMID 17974005